One subsystem of AGORA2 Escherichia coli KTE131, a genome-scale metabolic model of Escherichia coli KTE131, version 2.01: 35 reactions and 45 genes.

1. 2-Aryl-2-methylmalonate carboxy-lyase
   2-Aryl-2-methylmalonate + H+ ⇌ 2-Arylpropionate + CO2  (cytosol)
   Genes: WIU_RS11105 or WP_001283509.1

2. alcophosphamide:NAD+ oxidoreductase
   Aldophosphamide + H+ + NADH ⇌ Alcophosphamide + NAD+  (cytosol)
   Genes: WP_001298045.1 or WP_001058833.1 or WIU_RS16650 or WIU_RS15745 or WIU_RS19410 or WP_000234744.1 or WP_001288714.1 or WIU_RS21085 or WIU_RS05140 or WP_000645215.1 or WIU_RS01515 or WIU_RS03550 or WP_000737379.1

3. 2-carboxybenzaldehyde dehydrogenase
   H2O + NAD+ + o-Formylbenzoic acid ⇌ 2 H+ + NADH + Phthalate  (cytosol)
   Genes: WP_000799949.1 or WIU_RS05920 or WP_001289157.1

4. Cyclohexylamine:oxygen oxidoreductase (deaminating)
   Cyclohexylamine + H2O + O2 → Cyclohexanone + Hydrogen peroxide + Ammonium  (cytosol)
   Genes: WP_001094460.1 or WIU_RS10225

5. cis-3-Chloro-2-propene-1-ol:NAD+ oxidoreductase
   cis-3-Chloro-2-propene-1-ol + NAD+ ⇌ cis-3-Chloroallyl aldehyde + H+ + NADH  (cytosol)
   Genes: WIU_RS19410 or WP_000234744.1 or WP_001288714.1 or WIU_RS16650 or WP_001298045.1 or WP_001058833.1 or WIU_RS15745 or WIU_RS05140 or WP_000645215.1 or WIU_RS01515 or WIU_RS03550 or WP_000737379.1 or WIU_RS21085

6. Cephalosporin-C acetylhdrolase
   Cephalosporin C + H2O ⇌ Acetate + Deacetylcephalosporin C + H+  (cytosol)
   Genes: WP_001298606.1

7. Malonyl-CoA:3,4-dichloroaniline N-malonyltransferase
   3,4-Dichloroaniline + Malonyl-CoA ⇌ N-(3,4-Dichlorophenyl)-malonamate + CoA  (cytosol)
   Genes: WIU_RS15815 or WP_000187879.1

8. Dichloromethane chloride-lyase (chloride-hydrolysing)
   Dichloromethane + H2O ⇌ 2 Hydrochloric Acid + formaldehyde  (cytosol)
   Genes: WIU_RS03990 or WP_000281692.1 or WIU_RS07745

9. formaldehyde:NAD+ oxidoreductase (mycothiol-formylating)
   formaldehyde + Mycothiol + NAD+ ⇌ H+ + NADH + S-Formylmycothiol  (cytosol)
   Genes: WP_000799949.1 or WP_001289157.1 or WIU_RS05920

10. 5,6-dihydro-5-fluorouracil amidohydrolase
   5,6-Dihydro-5-fluorouracil + H2O ⇌ alpha-Fluoro-beta-ureidopropionic acid + H+  (cytosol)
   Genes: WIU_RS02095 or WIU_RS13335

11. 5-deoxy-5-fluorocytidine aminohydrolase
   5-Deoxy-5-fluorocytidine + H2O + H+ ⇌ 5-Deoxy-5-fluorouridine + Ammonium  (cytosol)
   Genes: WIU_RS20080

12. N-Formimino-L-aspartate iminohydrolase
   H2O + N-Formimino-L-aspartate ⇌ N-Formyl-L-aspartate + Ammonium  (cytosol)
   Genes: WIU_RS20150

13. ATP:5-fluorodeoxyuridine 5-phosphotransferase
   5-Fluorodeoxyuridine + ATP ⇌ 5-Fluorodeoxyuridine monophosphate + ADP  (cytosol)
   Genes: WP_001173657.1

14. fluoroacetaldehyde:L-threonine aldehydetransferase
   Fluoroacetaldehyde + L-threonine ⇌ 4-Fluoro-L-threonine + Acetaldehyde  (cytosol)
   Genes: WP_000237951.1

15. ATP:5-fluorouridine 5-phosphotransferase
   5-Fluorouridine + ATP ⇌ 5-Fluorouridine monophosphate + ADP  (cytosol)
   Genes: WIU_RS09240 or WP_000808355.1

16. 5-fluorouridine monophosphate:diphosphate phospho-alpha-D-ribosyl-transferase
   5-Fluorouracil + H+ + 5-Phospho-alpha-D-ribose 1-diphosphate ⇌ 5-Fluorouridine monophosphate + Diphosphate  (cytosol)
   Genes: WP_000334221.1 or WIU_RS11500

17. ATP:guanidinoethyyl-methyl-phosphate phosphotransferase
   ATP + Guanidinoethyl methyl phosphate ⇌ ADP + H+ + N-Phosphoguanidinoethyl methyl phosphate  (cytosol)
   Genes: WIU_RS10585 or WP_001296288.1

18. 4-Hydroxybenzoylformate carboxy-lyase
   4-Hydroxybenzoylformate + H+ ⇌ 4-Hydroxybenzaldehyde (iJN746) + CO2  (cytosol)
   Genes: WIU_RS0123665

19. Trichloroethanol:NAD+ Oxidoreductase, EC 1.1.1.1
   Chloral Hydrate + H+ + NADH → Trichloroethanol + H2O + NAD+  (cytosol)
   Genes: WIU_RS21085 or WP_000645215.1 or WIU_RS05140 or WP_000737379.1 or WIU_RS01515 or WIU_RS03550 or WIU_RS15745 or WP_001298045.1 or WIU_RS16650 or WP_001058833.1 or WP_000234744.1 or WP_001288714.1 or WIU_RS19410

20. 4-Hydroxymethylsalicylaldehyde: NAD+ Oxidoreductase
   2-Hydroxy-4-hydroxymethyl-benzaldehyde + H2O + NAD+ ⇌ 4-Hydroxymethylsalicylate + 2 H+ + NADH  (cytosol)
   Genes: WP_001289157.1 or WIU_RS05920 or WP_000799949.1

21. 1-Hydroxy-2-naphthaldehyde: NAD+ Oxidoreductase
   1-Hydroxy-2-naphthaldehyde + H2O + NAD+ ⇌ 1-Hydroxy-2-naphthoate + 2 H+ + NADH  (cytosol)
   Genes: WIU_RS05920 or WP_001289157.1 or WP_000799949.1

22. 2-hydroxy-6-oxocyclohexane-1-carbonyl-CoA hydrolase (decyclizing)
   6-Oxo-2-hydroxycyclohexane-1-carboxyl-CoA + H2O ⇌ 3-Hydroxypimelyl-CoA + H+  (cytosol)
   Genes: WIU_RS21010 or WIU_RS12270

23. 4-hydroxy-5-phenyltetrahydro-1,3-oxazin-2-one:NAD+ oxidoreductase
   4-Hydroxy-5-phenyltetrahydro-1,3-oxazin-2-one + NAD+ ⇌ 5-Phenyl-1,3-oxazinane-2,4-dione + H+ + NADH  (cytosol)
   Genes: WP_001298045.1 or WIU_RS16650 or WP_001058833.1 or WIU_RS15745 or WIU_RS19410 or WP_001288714.1 or WP_000234744.1 or WIU_RS21085 or WIU_RS01515 or WIU_RS03550 or WP_000737379.1 or WIU_RS05140 or WP_000645215.1

24. 3-Isopropylbut-3-enoyl-CoA thioesterase
   3-Isopropylbut-3-enoyl-CoA + H2O ⇌ 3-Isopropylbut-3-enoic acid + CoA + 2 H+  (cytosol)
   Genes: WIU_RS21010 or WIU_RS12270

25. 2-Ketocyclohexane-1-carboxyl-CoA Hydrolase
   2-Oxocyclohexane-1-carbonyl-CoA + H2O ⇌ 2 H+ + Pimeloyl-CoA  (cytosol)
   Genes: WIU_RS12270 or WIU_RS21010

26. ATP:5-methyldeoxycytidine-5-phosphate phosphotransferase
   ATP + Deoxy-5-methylcytidylate ⇌ 5-Methyldeoxycytidine diphosphate + ADP  (cytosol)
   Genes: WP_000224573.1

27. 3-Methylsalicylaldehyde: NAD+ Oxidoreductase
   H2O + 2-Hydroxy-3-methylbenzaldehyde + NAD+ ⇌ 3-Methylsalicylate + 2 H+ + NADH  (cytosol)
   Genes: WIU_RS05920 or WP_001289157.1 or WP_000799949.1

28. 1-Naphthaldehyde: NAD+ Oxidoreductase
   1-Naphthaldehyde + H2O + NAD+ ⇌ alpha-Naphthoic acid + 2 H+ + NADH  (cytosol)
   Genes: WP_000799949.1 or WIU_RS05920 or WP_001289157.1

29. 2-Naphthaldehyde: NAD+ Oxidoreductase
   2-Naphthaldehyde + H2O + NAD+ ⇌ beta-Naphthoic acid + 2 H+ + NADH  (cytosol)
   Genes: WP_000799949.1 or WIU_RS05920 or WP_001289157.1

30. Penicillin hydrolase
   H2O + Penicillin ⇌ H+ + Penicilloic acid  (cytosol)
   Genes: WIU_RS02095 or WIU_RS13335

31. Penicillin G Hydrolase
   H2O + Penicillin G → Benzylpenicilloic acid + H+  (cytosol)
   Genes: WIU_RS02095 or WIU_RS13335

32. 2-phenyl-1,3-propanediol monocarbamate:NAD+ oxidoreductase
   2-Phenyl-1,3-propanediol monocarbamate + NAD+ ⇌ 3-Carbamoyl-2-phenylpropionaldehyde + H+ + NADH  (cytosol)
   Genes: WIU_RS19410 or WP_001288714.1 or WP_000234744.1 or WIU_RS16650 or WP_001298045.1 or WP_001058833.1 or WIU_RS15745 or WIU_RS03550 or WIU_RS01515 or WP_000737379.1 or WIU_RS05140 or WP_000645215.1 or WIU_RS21085

33. trans-3-Chloro-2-propene-1-ol:NAD+ oxidoreductase
   NAD+ + trans-3-Chloro-2-propene-1-ol ⇌ H+ + NADH + trans-3-Chloroallyl aldehyde  (cytosol)
   Genes: WIU_RS21085 or WIU_RS05140 or WP_000645215.1 or WIU_RS01515 or WIU_RS03550 or WP_000737379.1 or WIU_RS16650 or WP_001298045.1 or WP_001058833.1 or WIU_RS15745 or WIU_RS19410 or WP_000234744.1 or WP_001288714.1

34. 6-thioinosine 5-monophosphate:NAD+ oxidoreductase
   6-Thioinosine 5-monophosphate + H2O + NAD+ ⇌ 6-Thioxanthine 5-monophosphate + H+ + NADH  (cytosol)
   Genes: WP_001296289.1

35. ATP:viomycin O-phosphotransferase
   ATP + Viomycin ⇌ ADP + H+ + O-Phosphoviomycin  (cytosol)
   Genes: WP_000002899.1 or WIU_RS02720

Genes: WIU_RS11105, WP_001283509.1, WP_001298045.1, WP_001058833.1, WIU_RS16650, WIU_RS15745, WIU_RS19410, WP_000234744.1, WP_001288714.1, WIU_RS21085, WIU_RS05140, WP_000645215.1, WIU_RS01515, WIU_RS03550, WP_000737379.1, WP_000799949.1, WIU_RS05920, WP_001289157.1, WP_001094460.1, WIU_RS10225, WP_001298606.1, WIU_RS15815, WP_000187879.1, WIU_RS03990, WP_000281692.1, WIU_RS07745, WIU_RS02095, WIU_RS13335, WIU_RS20080, WIU_RS20150, WP_001173657.1, WP_000237951.1, WIU_RS09240, WP_000808355.1, WP_000334221.1, WIU_RS11500, WIU_RS10585, WP_001296288.1, WIU_RS0123665, WIU_RS21010, WIU_RS12270, WP_000224573.1, WP_001296289.1, WP_000002899.1, WIU_RS02720

Subsystem: Xenobiotics metabolism